Cardiolipin Biosynthesis CL(14:0/14:0/i-18:0/22:0) (SMP0199283)

Organism: Homo sapiens
Category: Metabolic

Summary
Cardiolipin (CL) is an important component of the inner mitochondrial membrane where it constitutes about 20% of the total lipid composition. It is essential for the optimal function of numerous enzymes that are involved in mitochondrial energy metabolism (Wikipedia). Cardiolipin biosynthesis occurs mainly in the mitochondria, but there also exists an alternative synthesis route for CDP-diacylglycerol that takes place in the endoplasmic reticulum. This second route may supplement this pathway. All membrane-localized enzymes are coloured dark green in the image. First, dihydroxyacetone phosphate (or glycerone phosphate) from glycolysis is used by the cytosolic enzyme glycerol-3-phosphate dehydrogenase [NAD(+)] to synthesize sn-glycerol 3-phosphate. Second, the mitochondrial outer membrane enzyme glycerol-3-phosphate acyltransferase esterifies an acyl-group to the sn-1 position of sn-glycerol 3-phosphate to form 1-acyl-sn-glycerol 3-phosphate (lysophosphatidic acid or LPA). Third, the enzyme 1-acyl-sn-glycerol-3-phosphate acyltransferase converts LPA into phosphatidic acid (PA or 1,2-diacyl-sn-glycerol 3-phosphate) by esterifying an acyl-group to the sn-2 position of the glycerol backbone. PA is then transferred to the inner mitochondrial membrane to continue cardiolipin synthesis. Fourth, magnesium-dependent phosphatidate cytidylyltransferase catalyzes the conversion of PA into CDP-diacylglycerol. Fifth, CDP-diacylglycerol--glycerol-3-phosphate 3-phosphatidyltransferase synthesizes phosphatidylglycerophosphate (PGP). Sixth, phosphatidylglycerophosphatase and protein-tyrosine phosphatase dephosphorylates PGP to form phosphatidylglycerol (PG). Last, cardiolipin synthase catalyzes the synthesis of cardiolipin by transferring a phosphatidyl group from a second CDP-diacylglycerol to PG. It requires a divalent metal cation cofactor.

References
PMID 16678169, PMID 21173190, PMID 22409430, PMID 18238778, PMID 16460752, PMID 24549054, PMID 7772607, PMID 14702039, PMID 17974005